output (mishakula-group/BioEMMA_article): L-arginine biosynthesis I (via L-ornithine)
Organism: an organism or community that the file does not name
11 reactions and 14 genes.

1. hydrogen-carbonate:L-glutamine amido-ligase (ADP-forming, carbamate-phosphorylating) (rxn00414_c0), EC 6.3.5.5
   H2O + 2 ATP + L-Glutamine + H2CO3 => Phosphate + 2 H+ + 2 ADP + L-Glutamate + Carbamoylphosphate  (cytosol)
   Genes: BJKHBEAE_01526 and BJKHBEAE_01527
   KEGG R00575; MetaNetX MNXR96485

2. Acetyl-CoA:L-glutamate N-acetyltransferase (rxn00192_c0), EC 2.3.1.1
   L-Glutamate + Acetyl-CoA => H+ + CoA + N-Acetyl-L-glutamate  (cytosol)
   Genes: BJKHBEAE_00868 or BJKHBEAE_03255
   KEGG R00259; MetaNetX MNXR95259

3. ATP:N-acetyl-L-glutamate 5-phosphotransferase (rxn01917_c0), EC 2.7.2.8
   ATP + N-Acetyl-L-glutamate <=> ADP + n-acetylglutamyl-phosphate  (cytosol)
   Genes: BJKHBEAE_03254
   KEGG R02649; MetaNetX MNXR95256

4. N-acetyl-L-glutamate-5-semialdehyde:NADP+ 5-oxidoreductase (phosphrylating) (rxn02465_c0), EC 1.2.1.38
   Phosphate + NADP + 2-Acetamido-5-oxopentanoate <=> H+ + NADPH + n-acetylglutamyl-phosphate  (cytosol)
   Genes: BJKHBEAE_03253
   KEGG R03443; MetaNetX MNXR95530

5. N2-Acetyl-L-ornithine:2-oxoglutarate aminotransferase (rxn01637_c0), EC 2.6.1.11
   2-Oxoglutarate + N-Acetylornithine <=> L-Glutamate + 2-Acetamido-5-oxopentanoate  (cytosol)
   Genes: BJKHBEAE_00240 or BJKHBEAE_00716 or BJKHBEAE_01881 or BJKHBEAE_02747
   KEGG R02283; MetaNetX MNXR95388

6. Carbamoyl-phosphate:L-ornithine carbamoyltransferase (rxn01019_c0), EC 2.1.3.3
   Carbamoylphosphate + Ornithine => Phosphate + H+ + Citrulline  (cytosol)
   Genes: BJKHBEAE_02785 or BJKHBEAE_04276
   KEGG R01398; MetaNetX MNXR102137

7. L-Citrulline:L-aspartate ligase (AMP-forming) (rxn01434_c0), EC 6.3.4.5
   ATP + L-Aspartate + Citrulline => PPi + 2 H+ + AMP + L-Argininosuccinate  (cytosol)
   Genes: BJKHBEAE_01975
   MetaNetX MNXR95949

8. 2-(Nomega-L-arginino)succinate arginine-lyase (fumarate-forming) (rxn00802_c0), EC 4.3.2.1
   L-Argininosuccinate <=> Fumarate + L-Arginine  (cytosol)
   Genes: BJKHBEAE_03255
   MetaNetX MNXR95948

9. N-acetyl-L-citrulline amidohydrolase (rxn15972_c0), EC 3.5.1.16
   H2O + N-Acetyl-L-citrulline <=> Acetate + Citrulline  (cytosol)
   Genes: BJKHBEAE_03252

10. N2-Acetyl-L-ornithine amidohydrolase (rxn00469_c0), EC 3.5.1.16
   H2O + N-Acetylornithine <=> Acetate + Ornithine  (cytosol)
   Genes: BJKHBEAE_03252
   KEGG R00669; MetaNetX MNXR95377

11. rxn07456 (rxn07456_c0), EC 6.3.5.5
   NH3 + 2 ATP + H2CO3 => Phosphate + 2 H+ + 2 ADP + Carbamoylphosphate  (cytosol)
   Genes: BJKHBEAE_01526 and BJKHBEAE_01527
   KEGG R07641; MetaNetX MNXR96486

Genes: BJKHBEAE_00868, BJKHBEAE_03255, BJKHBEAE_01526, BJKHBEAE_01527, BJKHBEAE_03252, BJKHBEAE_02785, BJKHBEAE_04276, BJKHBEAE_01975, BJKHBEAE_00240, BJKHBEAE_00716, BJKHBEAE_01881, BJKHBEAE_02747, BJKHBEAE_03254, BJKHBEAE_03253